One subsystem of KBase model GCF_000010505.1, a genome-scale metabolic model of Porphyromonas gingivalis ATCC 33277: 7 reactions and 5 genes.
The model file names no subsystems; reactions are grouped by the subsystem or pathway that their identifiers have in BiGG, VMH, KEGG or MetaCyc, so a group may be only a fragment of its pathway.

1. 5,10-methylenetetrahydrofolate:NADP+ oxidoreductase, EC 1.5.1.5
   NADP + 5-10-Methylenetetrahydrofolate ⇌ NADPH + 5-10-Methenyltetrahydrofolate  (cytosol)
   Genes: folD
   KEGG R01220

2. 5,10-Methenyltetrahydrofolate 5-hydrolase(decyclizing), EC 3.5.4.9
   H2O + 5-10-Methenyltetrahydrofolate ⇌ H+ + 10-Formyltetrahydrofolate  (cytosol)
   Genes: PGN_RS05320 or folD
   KEGG R01655

3. Formate:tetrahydrofolate ligase (ADP-forming), EC 6.3.4.3
   ATP + Formate + Tetrahydrofolate ⇌ ADP + Phosphate + 10-Formyltetrahydrofolate  (cytosol)
   Genes: PGN_RS05320
   KEGG R00943

4. 5-Formiminotetrahydrofolate ammonia-lyase (cyclizing), EC 4.3.1.4
   NH3 + 5-10-Methenyltetrahydrofolate → 2 H+ + 5-Formiminotetrahydrofolate  (cytosol)
   Genes: PGN_RS07785
   KEGG R02302

5. 5-Formyltetrahydrofolate cyclo-ligase (ADP-forming), EC 6.3.3.2
   ATP + 5-Formyltetrahydrofolate → ADP + Phosphate + 5-10-Methenyltetrahydrofolate  (cytosol)
   Genes: PGN_RS08480
   KEGG R02301

6. 5,6,7,8-Tetrahydrofolate:NADP+ oxidoreductase, EC 1.5.1.3
   NADP + Tetrahydrofolate ⇌ NADPH + H+ + Dihydrofolate  (cytosol)
   Genes: PGN_RS09780
   KEGG R00939

7. Dihydrofolate:NADP+ oxidoreductase, EC 1.5.1.3
   NADP + Dihydrofolate ⇌ NADPH + H+ + Folate  (cytosol)
   Genes: PGN_RS09780
   KEGG R02236

Subsystem: One carbon pool by folate